2702.149 (emmamglass/bacterialvaginosis_interactions): Taurine and hypotaurine metabolism
Organism: Gardnerella vaginalis
3 reactions and 2 genes.
The model file names no subsystems; reactions are grouped by the subsystem or pathway that their identifiers have in BiGG, VMH, KEGG or MetaCyc, so a group may be only a fragment of its pathway.
Identifiers like gvh:HMPREF9231_0976 are KEGG genes, often of other species, which seem to stand in for this genome's matching genes.

1. Acetate Kinase (Ec:2.7.2.1), EC 2.7.2.15
   Acetate + ATP ⇌ Acetylphosphate + ADP  (cytosol)
   Genes: gvh:HMPREF9231_0976

2. Acetyl-Coa:Phosphate Acetyltransferase, EC 2.3.1.8
   Phosphate + Acetyl-CoA ⇌ CoA + Acetylphosphate  (cytosol)
   Genes: gvh:HMPREF9231_0975

3. Cysteamine:oxygen oxidoreductase, EC 1.13.11.19
   Cysteamine + O2 ⇌ Hypotaurine + H+  (cytosol)

Genes: gvh:HMPREF9231_0976, gvh:HMPREF9231_0975